Purine catabolism in Collinsella aerofaciens ATCC 25986
Subsystem of Collinsella aerofaciens ATCC 25986 (cgj-tang/MAMBO_MCMC_run), a genome-scale metabolic model of Collinsella aerofaciens ATCC 25986. It holds 5 reactions and 2 genes.
The model file names no subsystems; reactions are grouped by the subsystem or pathway that their identifiers have in BiGG, VMH, KEGG or MetaCyc, so a group may be only a fragment of its pathway.

reaction | equation | compartment | EC | gene rule | PMID
5aizc decarboxylase | 5-amino-1-(5-phospho-D-ribosyl)imidazole-4-carboxylate + H+ => 5-amino-1-(5-phospho-D-ribosyl)imidazole + CO2 | cytosol | 4.1.1.21 | 0000000.0.peg.1666 | -
R06605 (unclear reaction, KEGG) | 5-Hydroxy-2-oxo-4-ureido-2,5-dihydro-1H-imidazole-5-carboxylate + H+ => (R)-Allantoin + CO2 | cytosol | - | - | -
2-oxo-4-hydroxy-4-carboxy-5-ureidoimidazoline decarboxylase | 5-Hydroxy-2-oxo-4-ureido-2,5-dihydro-1H-imidazole-5-carboxylate + H+ => Allantoin + CO2 | cytosol | 4.1.1.97 | - | -
RE3352 | 5-Hydroxyisourate + H2O <=> Allantoin + CO2 | cytosol | 1.1.1.184 | - | -
xanthine:NAD+ oxidoreductase Purine metabolism EC:1.17.1.4 | H2O + NAD+ + Xanthine => H+ + NADH + Urate | cytosol | 1.17.1.4 | 0000000.0.peg.996 | -